A KEGG organism pathway
Organism: Azoarcus olearius DQS-4 (Prokaryotes > Bacteria > Betaproteobacteria > Azoarcus)
The steps and any description are KEGG's general ones. This genome's genes are matched to them by orthology.

Reaction sequence 1
Step 1: Pyruvate => (S)-2-Acetolactate. (S)-2-Acetolactate + CO2 <=> 2 Pyruvate (R00226, EC 2.2.1.6). Catalysed by acetolactate synthase I/II/III large subunit: dqs_3286, dqs_2618, dqs_1142; acetolactate synthase I/III small subunit: dqs_3287, dqs_1143.
Step 2: (S)-2-Acetolactate <=> 3-Hydroxy-3-methyl-2-oxobutanoic acid (R05071, EC 1.1.1.86). Catalysed by ketol-acid reductoisomerase: dqs_3288.
Step 3: 3-Hydroxy-3-methyl-2-oxobutanoic acid <=> (R)-2,3-Dihydroxy-3-methylbutanoate. (R)-2,3-Dihydroxy-3-methylbutanoate + NADP+ <=> 3-Hydroxy-3-methyl-2-oxobutanoic acid + NADPH + H+ (R04440, EC 1.1.1.86). Catalysed by ketol-acid reductoisomerase: dqs_3288.
- Alternative to steps 2-3: (S)-2-Acetolactate => (R)-2,3-Dihydroxy-3-methylbutanoate. (R)-2,3-Dihydroxy-3-methylbutanoate + NADP+ <=> (S)-2-Acetolactate + NADPH + H+ (R04439, EC 1.1.1.86). Catalysed by ketol-acid reductoisomerase: dqs_3288.
Step 4: (R)-2,3-Dihydroxy-3-methylbutanoate => 3-Methyl-2-oxobutanoic acid. (R)-2,3-Dihydroxy-3-methylbutanoate <=> 3-Methyl-2-oxobutanoic acid + H2O (R04441, EC 4.2.1.9). Catalysed by dihydroxy-acid dehydratase: dqs_0701.
Step 5: 3-Methyl-2-oxobutanoic acid => L-Valine. L-Valine + 2-Oxoglutarate <=> 3-Methyl-2-oxobutanoic acid + L-Glutamate (R01214, EC 2.6.1.42). Catalysed by branched-chain amino acid aminotransferase: dqs_0142, dqs_2910.
Step 6: New starting compound: 2-Oxobutanoate => (S)-2-Aceto-2-hydroxybutanoate. Pyruvate + 2-Oxobutanoate <=> (S)-2-Aceto-2-hydroxybutanoate + CO2 (R08648, EC 2.2.1.6). Catalysed by acetolactate synthase I/II/III large subunit: dqs_3286, dqs_2618, dqs_1142; acetolactate synthase I/III small subunit: dqs_3287, dqs_1143.
Step 7: (S)-2-Aceto-2-hydroxybutanoate <=> (R)-3-Hydroxy-3-methyl-2-oxopentanoate (R05069, EC 1.1.1.86). Catalysed by ketol-acid reductoisomerase: dqs_3288.
Step 8: (R)-3-Hydroxy-3-methyl-2-oxopentanoate <=> (R)-2,3-Dihydroxy-3-methylpentanoate. (R)-2,3-Dihydroxy-3-methylpentanoate + NADP+ <=> (R)-3-Hydroxy-3-methyl-2-oxopentanoate + NADPH + H+ (R05068, EC 1.1.1.86). Catalysed by ketol-acid reductoisomerase: dqs_3288.
Step 9: (R)-2,3-Dihydroxy-3-methylpentanoate => (S)-3-Methyl-2-oxopentanoic acid. (R)-2,3-Dihydroxy-3-methylpentanoate <=> (S)-3-Methyl-2-oxopentanoic acid + H2O (R05070, EC 4.2.1.9). Catalysed by dihydroxy-acid dehydratase: dqs_0701.
Step 10: (S)-3-Methyl-2-oxopentanoic acid => L-Isoleucine. L-Isoleucine + 2-Oxoglutarate <=> (S)-3-Methyl-2-oxopentanoic acid + L-Glutamate (R02199, EC 2.6.1.42). Catalysed by branched-chain amino acid aminotransferase: dqs_0142, dqs_2910.

Reaction sequence 2
Step 1: 3-Methyl-2-oxobutanoic acid + Acetyl-CoA => alpha-Isopropylmalate. alpha-Isopropylmalate + CoA <=> Acetyl-CoA + 3-Methyl-2-oxobutanoic acid + H2O (R01213, EC 2.3.3.13). Catalysed by 2-isopropylmalate synthase: dqs_3294, dqs_3666.
Step 2: alpha-Isopropylmalate <=> (2R,3S)-3-Isopropylmalate. alpha-Isopropylmalate <=> 2-Isopropylmaleate + H2O (R03968, EC 4.2.1.33). Catalysed by 3-isopropylmalate/(R)-2-methylmalate dehydratase large subunit: dqs_1147; 3-isopropylmalate/(R)-2-methylmalate dehydratase small subunit: dqs_1148. Then: (2R,3S)-3-Isopropylmalate <=> 2-Isopropylmaleate + H2O (R04001, EC 4.2.1.33). Catalysed by 3-isopropylmalate/(R)-2-methylmalate dehydratase large subunit: dqs_1147; 3-isopropylmalate/(R)-2-methylmalate dehydratase small subunit: dqs_1148.
Step 3: (2R,3S)-3-Isopropylmalate => 4-Methyl-2-oxopentanoate. (2R,3S)-3-Isopropylmalate + NAD+ <=> (2S)-2-Isopropyl-3-oxosuccinate + NADH + H+ (R04426, EC 1.1.1.85). Catalysed by 3-isopropylmalate dehydrogenase: dqs_1149. Then: 4-Methyl-2-oxopentanoate + CO2 <=> (2S)-2-Isopropyl-3-oxosuccinate (R01652). Non-enzymatic.

Reaction sequence 3 (genes listed for only part of it)
Step 1: Pyruvate => (R)-2-Methylmalate. Reaction R07399. No gene is listed for this step.
Step 2: (R)-2-Methylmalate => 2-Methylmaleate. (R)-2-Methylmalate <=> 2-Methylmaleate + H2O (R03896, EC 4.2.1.35). Catalysed by 3-isopropylmalate/(R)-2-methylmalate dehydratase large subunit: dqs_1147; 3-isopropylmalate/(R)-2-methylmalate dehydratase small subunit: dqs_1148.
Step 3: 2-Methylmaleate => D-erythro-3-Methylmalate. 2-Methylmaleate + H2O <=> D-erythro-3-Methylmalate (R03898, EC 4.2.1.35). Catalysed by 3-isopropylmalate/(R)-2-methylmalate dehydratase large subunit: dqs_1147; 3-isopropylmalate/(R)-2-methylmalate dehydratase small subunit: dqs_1148.
Step 4: D-erythro-3-Methylmalate => 2-Oxobutanoate. 2-Oxobutanoate + CO2 + NADH + H+ <=> D-erythro-3-Methylmalate + NAD+ (R00994, EC 1.1.1.85). Catalysed by 3-isopropylmalate dehydrogenase: dqs_1149.

Further reactions
- L-Threonine => 2-Oxobutanoate. L-Threonine <=> 2-Oxobutanoate + Ammonia (R00996, EC 4.3.1.19). Catalysed by threonine dehydratase: dqs_0510.
- 3-Methyl-2-oxobutanoic acid <=> L-Valine. L-Valine + Pyruvate <=> 3-Methyl-2-oxobutanoic acid + L-Alanine (R01215, EC 2.6.1.66). Catalysed by alanine-synthesizing transaminase: dqs_2211.
- L-Leucine <=> 4-Methyl-2-oxopentanoate. L-Leucine + 2-Oxoglutarate <=> 4-Methyl-2-oxopentanoate + L-Glutamate (R01090, EC 2.6.1.42). Catalysed by branched-chain amino acid aminotransferase: dqs_0142, dqs_2910.

Compounds on the reference map, across all species
Pyruvate; Acetyl-CoA; 2-Oxobutanoate; L-Leucine; 3-Methyl-2-oxobutanoic acid; L-Valine; L-Threonine; 4-Methyl-2-oxopentanoate; L-Isoleucine; (S)-3-Methyl-2-oxopentanoic acid; 2-Methylmaleate; alpha-Isopropylmalate; (R)-2-Methylmalate; 2-Isopropylmaleate; 3-Hydroxy-3-methyl-2-oxobutanoic acid; (2S)-2-Isopropyl-3-oxosuccinate; (R)-2,3-Dihydroxy-3-methylbutanoate; (2R,3S)-3-Isopropylmalate; (S)-2-Aceto-2-hydroxybutanoate; (R)-2,3-Dihydroxy-3-methylpentanoate; (S)-2-Acetolactate; D-erythro-3-Methylmalate; (R)-3-Hydroxy-3-methyl-2-oxopentanoate

Name of this pathway: Valine, leucine and isoleucine biosynthesis - Azoarcus olearius DQS-4
KEGG pathway aoa00290
Class: Metabolism > Amino acid metabolism

Modules complete in this genome
- Valine/isoleucine biosynthesis, pyruvate => valine / 2-oxobutanoate => isoleucine (M00019)
- Isoleucine biosynthesis, threonine => 2-oxobutanoate => isoleucine (M00570)
- Leucine biosynthesis, 2-oxoisovalerate => 2-oxoisocaproate (M00432)

Related pathways
- Glycine, serine and threonine metabolism; Valine, leucine and isoleucine degradation; Pyruvate metabolism
